Model Exported from COBRA Toolbox (jensenlab/BacterAI): Fructose and mannose metabolism
Organism: an organism or community that the file does not name
3 reactions and 4 genes.
The model file names no subsystems; reactions are grouped by the subsystem or pathway that their identifiers have in BiGG, VMH, KEGG or MetaCyc, so a group may be only a fragment of its pathway.

- ATP + D-fructose-1-phosphate → ADP + H+ + D-fructose-1,6-bisphosphate in the cytosol. ATP:D-fructose-1-phosphate 6-phosphotransferase (EC 2.7.1.56), encoded by SMU_113 or SMU_871.
- H2O + Fructan → 2 D-Fructose in the cytosol. beta-D-Fructan fructohydrolase (EC 3.2.1.80), encoded by SMU_78.
- NAD + Sorbitol 6-phosphate ⇌ NADH + H+ + D-fructose-6-phosphate in the cytosol. D-sorbitol-6-phosphate:NAD 2-oxidoreductase (EC 1.1.1.140), encoded by SMU_308.

Genes: SMU_113, SMU_871, SMU_78, SMU_308